# RNA polymerase - Rhizobium sp. C104
KEGG pathway rhic03020
Organism: Rhizobium sp. C104 (Prokaryotes > Bacteria > Alphaproteobacteria > Rhizobium)
Genes are placed on KEGG's reference pathway by orthology. The organism may not use every step.
Only part of this genome's gene assignments is listed here.
Class: Genetic Information Processing > Transcription

Genes:
- rpoZ (MF410_11900): DNA-directed RNA polymerase subunit omega [K03060; EC 2.7.7.6]
